139.96 (emmamglass/PATHGENN): Sulfur metabolism
Organism: Borreliella burgdorferi
3 reactions and 2 genes.
The model file names no subsystems; reactions are grouped by the subsystem or pathway that their identifiers have in BiGG, VMH, KEGG or MetaCyc, so a group may be only a fragment of its pathway.
The model names genes by KEGG entries, such as hpr:PARA_04830. These are probably homologs, not this organism's own genes.

1. thiosulfate:cyanide sulfurtranserase, EC 2.8.1.1
   HCN + H2S2O3 ⇌ Thiocyanate + Sulfite + H+  (cytosol)
   Genes: hpr:PARA_04830

2. 3'-Phospho-5'-Adenylyl Sulfate 3'-Phosphohydrolase, EC 3.1.3.7
   H2O + 3-phosphoadenylylsulfate → Phosphate + APS  (cytosol)
   Genes: bbu:BB_0619

3. Methanethiol:oxygen oxidoreductase, EC 1.8.3.4
   H2O + O2 + MTTL → H2O2 + Formaldehyde + H+ + H2S  (cytosol)

Genes: hpr:PARA_04830, bbu:BB_0619